noduleModel (diCenzo-Lab/011_2023_Soybean_FBA): bja00051
Organism: an organism or community that the file does not name
7 reactions and 3 genes.
The model file names no subsystems; reactions are grouped by the subsystem or pathway that their identifiers have in BiGG, VMH, KEGG or MetaCyc, so a group may be only a fragment of its pathway.

1. Bacteroid_FK
   Bacteroid_atp + Bacteroid_fuc__L <=> Bacteroid_adp + Bacteroid_fuc1p__L + Bacteroid_h  (cytosol)

2. Bacteroid_F1PGT
   Bacteroid_fuc1p__L + Bacteroid_gtp + Bacteroid_h <=> Bacteroid_gdpfuc + Bacteroid_ppi  (cytosol)

3. Bacteroid_XYLI2
   Bacteroid_glc_A <=> Bacteroid_fru  (cytosol)
   Genes: Bacteroid_blr1120

4. Bacteroid_FRUK
   Bacteroid_atp + Bacteroid_fru => Bacteroid_adp + Bacteroid_f6p_B  (cytosol)
   Genes: Bacteroid_blr3227

5. Bacteroid_APHPT
   Bacteroid_atp + Bacteroid_his__L__p => Bacteroid_adp + Bacteroid_h + Bacteroid_pnphis__L  (cytosol)

6. Bacteroid_PPSPTM
   Bacteroid_man + Bacteroid_pnphis__L <=> Bacteroid_his__L__p + Bacteroid_man6p  (cytosol)

7. Bacteroid_PMANM
   Bacteroid_man6p <=> Bacteroid_man1p  (cytosol)
   Genes: Bacteroid_bll8126